folate transformations II in an organism or community that the file does not name
Subsystem of C_acetobutylicum (DriesClose/Validation-PaRMMoSaHN), a genome-scale metabolic model of an organism or community that the file does not name. It holds 15 reactions and 9 genes.

- Homocysteine + 5-Methyltetrahydrofolate => L-Methionine + Tetrahydrofolate in the cytosol. 5-Methyltetrahydrofolate:L-homocysteine S-methyltransferase (EC 2.1.1.13), encoded by BCPNCO_03130. KEGG R00946; MetaNetX MNXR101481.
- NAD + Tetrahydrofolate <=> H+ + NADH + Dihydrofolate in the cytosol. 5,6,7,8-Tetrahydrofolate:NAD+ oxidoreductase (EC 1.5.1.3, 1.5.1.4), encoded by BCPNCO_02905 or BCPNCO_03100 or BCPNCO_07075 or BCPNCO_17505. KEGG R00936; MetaNetX MNXR97402.
- NADP + Tetrahydrofolate <=> H+ + NADPH + Dihydrofolate in the cytosol. 5,6,7,8-Tetrahydrofolate:NADP+ oxidoreductase (EC 1.5.1.3, 1.5.1.4), encoded by BCPNCO_02905 or BCPNCO_03100 or BCPNCO_07075 or BCPNCO_17505. KEGG R00939; MetaNetX MNXR97401.
- NAD + Dihydrofolate <=> H+ + NADH + Folate in the cytosol. Dihydrofolate:NAD+ oxidoreductase (EC 1.5.1.3, 1.5.1.4), encoded by BCPNCO_02905 or BCPNCO_03100 or BCPNCO_07075 or BCPNCO_17505. KEGG R02235; MetaNetX MNXR97399.
- H+ + NADPH + Folate => NADP + Dihydrofolate in the cytosol. Dihydrofolate:NADP+ oxidoreductase (EC 1.5.1.3, 1.5.1.4), encoded by BCPNCO_02905 or BCPNCO_03100 or BCPNCO_07075 or BCPNCO_17505. KEGG R02236; MetaNetX MNXR97400.
- 2 H+ + 2 NADPH + Folate => 2 NADP + Tetrahydrofolate in the cytosol. 5,6,7,8-tetrahydrofolate:NADP+ oxidoreductase (EC 1.5.1.3, 1.5.1.4), encoded by BCPNCO_02905 or BCPNCO_03100 or BCPNCO_07075 or BCPNCO_17505. KEGG R00940; MetaNetX MNXR104810.
- ATP + Formate + Tetrahydrofolate => Phosphate + ADP + 10-Formyltetrahydrofolate in the cytosol. Formate:tetrahydrofolate ligase (ADP-forming) (EC 6.3.4.3), encoded by BCPNCO_16350. KEGG R00943; MetaNetX MNXR99672.
- H2O + 5-10-Methenyltetrahydrofolate <=> H+ + 10-Formyltetrahydrofolate in the cytosol. 5,10-Methenyltetrahydrofolate 5-hydrolase(decyclizing) (EC 3.5.4.9), encoded by BCPNCO_10700. KEGG R01655; MetaNetX MNXR101748.
- H2O + Glycine + 5-10-Methylenetetrahydrofolate <=> L-Serine + Tetrahydrofolate in the cytosol. 5,10-Methylenetetrahydrofolate:glycine hydroxymethyltransferase (EC 2.1.2.1), encoded by BCPNCO_11595. KEGG R00945; MetaNetX MNXR100142.
- L-Serine + H4MPT => H2O + Glycine + 5,10-Methylenetetrahydromethanopterin in the cytosol. 5,10-methylenetetrahydromethanopterin:glycine hydroxymethyltransferase (EC 2.1.2.1), encoded by BCPNCO_11595.
- 5-10-Methylenetetrahydrofolate + dUMP + FMNH2 <=> H+ + FMN + Tetrahydrofolate + dTMP in the cytosol. TMDSf (EC 2.1.1.45), encoded by BCPNCO_15345.
- 2 H+ + 2 NADH + Folate => 2 NAD + Tetrahydrofolate in the cytosol. 5,6,7,8-Tetrahydrofolate:NAD+ oxidoreductase (EC 1.5.1.3, 1.5.1.4), encoded by BCPNCO_02905 or BCPNCO_03100 or BCPNCO_07075 or BCPNCO_17505. KEGG R00937; MetaNetX MNXR104809.
- NADP + 5-10-Methylenetetrahydrofolate <=> NADPH + 5-10-Methenyltetrahydrofolate in the cytosol. 5,10-methylenetetrahydrofolate:NADP+ oxidoreductase (EC 1.5.1.5), encoded by BCPNCO_10700. KEGG R01220; MetaNetX MNXR101749.
- 5-10-Methylenetetrahydrofolate + dUMP => Dihydrofolate + dTMP in the cytosol. 5,10-Methylenetetrahydrofolate:dUMP C-methyltransferase (EC 2.1.1.45), encoded by BCPNCO_15345. KEGG R02101; MetaNetX MNXR104889.
- 5-Methyltetrahydropteroyltri-L-glutamate + Selenohomocysteine <=> Tetrahydropteroyltri-L-glutamate + Selenomethionine in the cytosol. 5-methyltetrahydropteroyltri-L-glutamate:L-selenohomocysteine Se-methyltransferase (EC 2.1.1.13), encoded by BCPNCO_03130.